Carbapenem biosynthesis - Methylobacterium sp. NI91
KEGG pathway meni00332
Organism: Methylobacterium sp. NI91 (Prokaryotes > Bacteria > Alphaproteobacteria > Methylobacterium)
Derived from the reference map by orthology, which does not show that the pathway is active here.
Class: Metabolism > Biosynthesis of other secondary metabolites

Carbapenems are broad-spectrum beta-lactam antibiotics, which are often considered as the antibiotics of last resort. A naturally occurring carbapenem, thienamycin, was first discovered in Streptomyces cattleya. This diagram shows how a simple carbapenem, carbapenem-3-carboxylate, is synthesized from malonyl-CoA and pyrroline-5-carboxylate. For structurally complex carbapenems, such as thienamycin, olivanic acid, epi-thienamycin and carbapenems of the OA-6129 group, uncertainty remains about the mechanism and timing for the inversion of the C-5 carbapenam bridgehead, the desaturation of the C-2/C-3 bond and the attachment of the C-2 and C-6 side chains.

Reactions:
- L-Glutamate => L-Glutamyl 5-phosphate. ATP + L-Glutamate <=> ADP + L-Glutamyl 5-phosphate (R00239, EC 2.7.2.11). Catalysed by glutamate 5-kinase: GU700_13110.
- L-Glutamyl 5-phosphate => L-Glutamate 5-semialdehyde. L-Glutamate 5-semialdehyde + Orthophosphate + NADP+ <=> L-Glutamyl 5-phosphate + NADPH + H+ (R03313, EC 1.2.1.41). Catalysed by glutamate-5-semialdehyde dehydrogenase: GU700_13115.
